A KEGG organism pathway
Organism: Mycoplasmopsis bovis HB0801 (Prokaryotes > Bacteria > Mycoplasmatota > Mycoplasmopsis)
Genes are placed on KEGG's reference pathway by orthology. The organism may not use every step.

Reactions
- D-Glucose 1-phosphate => UDP-glucose. UTP + D-Glucose 1-phosphate <=> Diphosphate + UDP-glucose (R00289, EC 2.7.7.9). Catalysed by UTP--glucose-1-phosphate uridylyltransferase: galU (Mbov_0532).
- D-Glucose 1-phosphate <=> D-Glucose 6-phosphate (R08639, EC 5.4.2.2). Catalysed by phosphoglucomutase: manB (Mbov_0539).
- D-Glucose 6-phosphate <=> D-Fructose 6-phosphate (R00771, EC 5.3.1.9). Catalysed by glucose-6-phosphate isomerase: pgi (Mbov_0484), pgi (Mbov_0485).

Name of this pathway: Starch and sucrose metabolism - Mycoplasmopsis bovis HB0801
KEGG pathway mbi00500
Class: Metabolism > Carbohydrate metabolism
